One subsystem of eciML1515 (ecModels, model), a genome-scale metabolic model of Escherichia coli str. K-12 substr. MG1655: 6 reactions and 5 genes.
The model file names no subsystems; reactions are grouped by the subsystem or pathway that their identifiers have in BiGG, VMH, KEGG or MetaCyc, so a group may be only a fragment of its pathway.

1. Glucosyltransferase I (LPS O16 antigen biosynthesis)
   UDPglucose + O-acetyl-rhamanosyl-N-acetylglucosamyl-undecaprenyl diphosphate => H+ + Glucosyl-O-acetyl-rhamanosyl-N-acetylglucosamyl-undecaprenyl diphosphate + UDP  (cytosol)
   Genes: wbbK

2. Enterobacterial common antigen transferase (flippase, cytoplasm to periplasm)
   Undecaprenyl-diphospho N-acetylglucosamine-N-acetylmannosaminuronate-N-acetamido-4,6-dideoxy-D-galactose [cytosol] => Undecaprenyl-diphospho N-acetylglucosamine-N-acetylmannosaminuronate-N-acetamido-4,6-dideoxy-D-galactose [periplasm]
   Genes: wzxE

3. Glucosyltransferase II (LPS O16 antigen biosynthesis)
   UDPglucose + Galactofuranosyl-glucosyl-O-acetyl-rhamanosyl-N-acetylglucosamyl-undecaprenyl diphosphate => H+ + O16 antigen undecaprenyl diphosphate + UDP  (cytosol)

4. O16 antigen (flippase, cytoplasm to periplasm)
   O16 antigen undecaprenyl diphosphate [cytosol] => O16 antigen undecaprenyl diphosphate [periplasm]
   Genes: rfbX

5. Transport (cytoplasm to periplasm)
   Undecaprenyl phosphate-4-amino-4-deoxy-L-arabinose [cytosol] => Undecaprenyl phosphate-4-amino-4-deoxy-L-arabinose [periplasm]
   Genes: arnF and arnE

6. Undecaprenyl phosphate transport (cytoplasm to periplasm)
   Undecaprenyl phosphate [periplasm] => Undecaprenyl phosphate [cytosol]

Subsystem: Lipopolysaccharide Biosynthesis / Recycling